Reactions with no subsystem in Brucella melitensis (part 3 of 4)
Subsystem of Brucella melitensis 16M SEED model (ModelSEED/ProjectNotebooks), a genome-scale metabolic model of Brucella melitensis. It holds 670 reactions and 457 genes.

reaction | equation | compartment | EC | gene rule | PMID
14-methyl-trans-pentadec-2-enoyl-ACP:NAD+ oxidoreductase (A-specific) | NADH + H+ + 14-methyl-trans-pentadec-2-enoyl-ACP => NAD + 14-methyl-pentadecanoyl-ACP | cytosol | 1.3.1.0 | peg.1511 or peg.1957 | -
FACOAL170(ISO) | ATP + CoA + H+ + fa11 => PPi + AMP + fa11coa | cytosol | 6.2.1.3 | peg.1631 | -
Ammonia transport via diffusion | NH3 [extracellular] <=> NH3 [cytosol] | several | - | peg.167 | -
Heme O synthase | H2O + Heme + Farnesyldiphosphate <=> PPi + hemeO | cytosol | 2.5.1.- | peg.1463 | -
Dipeptide transport via ABC system (met-ala) | H2O [cytosol] + ATP [cytosol] + met-L-ala-L [extracellular] => ADP [cytosol] + Phosphate [cytosol] + H+ [cytosol] + met-L-ala-L [cytosol] | several | 3.A.1.5.- | (peg.1935 and peg.1936 and peg.1937) or (peg.2258 and peg.2259 and peg.2260 and peg.2261) or peg.2264 or peg.2265 or peg.2268 or (peg.2279 and peg.2280 and peg.2281 and peg.2282) or (peg.2345 and peg.2346 and peg.2347 and peg.2348) or (peg.2566 and peg.2567 and peg.2568) or (peg.2794 and peg.2795) or (peg.2796 and peg.2797) or peg.2798 or peg.2923 or (peg.432 and peg.433 and peg.434 and peg.435 and peg.436 and peg.437) | -
aminopeptidase | H2O + H+ + met-L-ala-L <=> L-Alanine + L-Methionine | cytosol | - | peg.1260 or peg.1323 or peg.1947 or peg.718 | -
aminopeptidase | H2O + ala-L-Thr-L <=> L-Alanine + L-Threonine | cytosol | 3.4.11.2 | peg.1260 or peg.1323 or peg.1947 or peg.718 | -
Protein synthesis (B. subtilis) | 0.4928 L-Glutamate + 0.7723 Glycine + 0.5051 L-Alanine + 0.6114 L-Lysine + 0.2801 L-Aspartate + 0.3653 L-Arginine + 0.4928 L-Glutamine + 0.4091 L-Serine + 0.2145 L-Methionine + 0.1028 L-Tryptophan + 0.3329 L-Phenylalanine + 0.2097 L-Tyrosine + 0.1073 L-Cysteine + 0.6555 L-Leucine + 0.1546 L-Histidine + 0.3041 L-Proline + 0.2801 L-Asparagine + 0.5807 L-Valine + 0.3526 L-Threonine + 0.5107 L-Isoleucine <=> Protein | cytosol | - | peg.1026 and peg.1046 and peg.1067 and peg.1081 and peg.1088 and peg.1132 and peg.1139 and peg.1167 and peg.1168 and peg.1201 and peg.1271 and peg.1479 and peg.1480 and peg.1482 and peg.1528 and peg.1529 and peg.156 and peg.1805 and peg.1943 and peg.1961 and peg.2003 and peg.2004 and peg.2006 and peg.2007 and peg.201 and peg.202 and peg.227 and peg.2324 and peg.2336 and peg.2392 and peg.242 and peg.272 and peg.2721 and peg.2734 and peg.2735 and peg.293 and peg.3103 and peg.3116 and peg.321 and peg.341 and peg.56 and peg.745 and peg.746 and peg.747 and peg.751 and peg.752 and peg.755 and peg.756 and peg.757 and peg.758 and peg.759 and peg.760 and peg.761 and peg.762 and peg.763 and peg.764 and peg.765 and peg.766 and peg.767 and peg.768 and peg.769 and peg.770 and peg.771 and peg.772 and peg.773 and peg.774 and peg.775 and peg.778 and peg.779 and peg.781 and peg.788 and peg.822 and peg.836 and peg.914 and peg.986 | -
aminopeptidase | H2O + Ala-His <=> L-Alanine + L-Histidine | cytosol | 3.4.11.2 | peg.1260 or peg.1323 or peg.1947 or peg.718 | -
aminopeptidase | H2O + Ala-Gln <=> L-Alanine + L-Glutamine | cytosol | 3.4.11.2 | peg.1260 or peg.1323 or peg.1947 or peg.718 | -
aminopeptidase | H2O + ala-L-glu-L <=> L-Glutamate + L-Alanine | cytosol | - | peg.1260 or peg.1323 or peg.1947 or peg.718 | -
aminopeptidase | H2O + gly-glu-L <=> L-Glutamate + Glycine | cytosol | - | peg.1260 or peg.1323 or peg.1947 or peg.718 | -
L-Glutamate 1-carboxy-lyase | L-Glutamate + H+ => CO2 + GABA | cytosol | 4.1.1.15 | peg.2970 and peg.2971 | -
4-Aminobutyraldehyde:NAD+ oxidoreductase | H2O + NADP + 4-Aminobutanal <=> NADPH + 2 H+ + GABA | cytosol | 1.2.1.3 | peg.1746 or peg.2301 | -
4-aminobutanal:NAD+ 1-oxidoreductase | H2O + NAD + 4-Aminobutanal <=> NADH + 2 H+ + GABA | cytosol | 1.2.1.3 | peg.1746 or peg.2301 | -
4-aminobutyrate/glutamate antiport | L-Glutamate [extracellular] + GABA [cytosol] <=> L-Glutamate [cytosol] + GABA [extracellular] | several | - | peg.2969 | -
4-Hydroxy-L-glutamate:2-oxoglutarate aminotransferase | 2-Oxoglutarate + 4-Hydroxy-L-glutamate <=> L-Glutamate + 4-Hydroxy-2-oxoglutarate | cytosol | 2.6.1.23 | peg.1057 or peg.625 or peg.723 | -
10-Formyltetrahydrofolate:L-glutamate ligase (ADP-forming) | ATP + L-Glutamate + 10-Formyltetrahydrofolate => ADP + Phosphate + H+ + 10-Formyl-THF-L-glutamate | cytosol | 6.3.2.12 | peg.2020 | -
N-Succinyl-L-2,6-diaminoheptanedioate:2-ocoglytarate | 2-Oxoglutarate + N-Succinyl-L-2,6-diaminopimelate <=> L-Glutamate + N-Succinyl-L-2-amino-6-oxopimelate | cytosol | 2.6.1.17 | GAP FILLING | -
Gly-Phe aminopeptidase | H2O + Gly-Phe <=> Glycine + L-Phenylalanine | cytosol | 3.4.11.2 | peg.1260 or peg.1323 or peg.1947 or peg.718 | -
aminopeptidase | H2O + gly-asp-L <=> Glycine + L-Aspartate | cytosol | 3.4.11.2 | peg.1260 or peg.1323 or peg.1947 or peg.718 | -
Gly-Cys aminopeptidase | H2O + Gly-Cys <=> Glycine + L-Cysteine | cytosol | 3.4.11.2 | peg.1260 or peg.1323 or peg.1947 or peg.718 | -
aminopeptidase | H2O + gly-asn-L <=> Glycine + L-Asparagine | cytosol | 3.4.11.2 | peg.1260 or peg.1323 or peg.1947 or peg.718 | -
Gly-Try aminopeptidase | H2O + Gly-Tyr <=> Glycine + L-Tyrosine | cytosol | 3.4.11.2 | peg.1260 or peg.1323 or peg.1947 or peg.718 | -
aldehyde dehydrogenase (aminoacetaldehyde, NAD) | H2O + NAD + Aminoacetaldehyde <=> NADH + Glycine + 2 H+ | cytosol | - | peg.1746 or peg.2301 | -
glycine reversible transport via sodium symport | Glycine [extracellular] + Na+ [extracellular] <=> Glycine [cytosol] + Na+ [cytosol] | several | - | peg.2843 | -
glycine transport in/out via proton symport | Glycine [extracellular] + H+ [extracellular] <=> Glycine [cytosol] + H+ [cytosol] | several | 2.A.3.1.- | peg.2097 | -
Gly-Leu aminopeptidase | H2O + Gly-Leu <=> Glycine + L-Leucine | cytosol | 3.4.11.2 | peg.1260 or peg.1323 or peg.1947 or peg.718 | -
aminopeptidase | H2O + Gly-Met <=> Glycine + L-Methionine | cytosol | 3.4.11.2 | peg.1260 or peg.1323 or peg.1947 or peg.718 | -
aminopeptidase | H2O + L-alanylglycine <=> Glycine + L-Alanine | cytosol | 3.4.13.18 | peg.1260 or peg.1323 or peg.1947 or peg.718 | -
membrane alanyl aminopeptidase | H2O + Cys-Gly <=> Glycine + L-Cysteine | cytosol | 3.4.11.2 | peg.1260 or peg.1323 or peg.1947 or peg.718 | -
aminopeptidase | H2O + Gly-Gln <=> Glycine + L-Glutamine | cytosol | 3.4.13.18 | peg.1260 or peg.1323 or peg.1947 or peg.718 | -
Aminoacetic acid:oxygen oxidoreductase (deaminating) | H2O + O2 + Glycine => NH3 + H2O2 + Glyoxalate | cytosol | 1.4.3.3 | peg.1732 | -
Carbon-dioxide:L-glutamine amido-ligase (ADP-forming, | H2O + 2 ATP + L-Glutamine + H2CO3 => 2 ADP + Phosphate + L-Glutamate + H+ + Carbamoylphosphate | cytosol | 6.3.5.5 | peg.521 and peg.525 | -
Carbamoyl-phosphate:L-aspartate carbamoyltransferase | L-Aspartate + Carbamoylphosphate => Phosphate + 2 H+ + N-Carbamoyl-L-aspartate | cytosol | 2.1.3.2 | peg.2730 | -
(S)-Dihydroorotate amidohydrolase | H2O + S-Dihydroorotate <=> H+ + N-Carbamoyl-L-aspartate | cytosol | 3.5.2.3 | peg.1280 or peg.2729 | -
rxn05144 | L-Glutamine + Glyceraldehyde3-phosphate + D-Ribulose5-phosphate => 3 H2O + Phosphate + Pyridoxal phosphate + L-Glutamate + 2 H+ | cytosol | - | GAP FILLING | -
L-Cysteine L-homocysteine-lyase (deaminating) | H2O + L-Cysteine => NH3 + Pyruvate + H2S | cytosol | 4.4.1.1 | peg.1212 | -
thiazole phosphate synthesis | ATP + L-Tyrosine + L-Cysteine + 1-deoxy-D-xylulose5-phosphate => H2O + CO2 + PPi + AMP + L-Alanine + 4-Methyl-5--2-phosphoethyl-thiazole + 4-Hydroxy-benzylalcohol | cytosol | - | (peg.1038 and peg.1733 and peg.1734) or (peg.1042 and peg.1733 and peg.1734) | -
UDP-N-acetylmuramate:L-alanine ligase (ADP-forming) | ATP + L-Alanine + UDP-MurNAc => ADP + Phosphate + H+ + UDP-N-acetylmuramoyl-L-alanine | cytosol | 6.3.2.8 | peg.579 | -
UDP-N-acetylmuramoyl-L-alanine:D-glutamate ligase(ADP-forming) | ATP + D-Glutamate + UDP-N-acetylmuramoyl-L-alanine => ADP + Phosphate + H+ + UDP-N-acetylmuramoyl-L-alanyl-D-glutamate | cytosol | 6.3.2.9 | peg.576 | -
aminopeptidase | H2O + Ala-Leu <=> L-Alanine + L-Leucine | cytosol | 3.4.11.2 | peg.1260 or peg.1323 or peg.1947 or peg.718 | -
aminopeptidase | H2O + ala-L-asp-L <=> L-Alanine + L-Aspartate | cytosol | 3.4.11.2 | peg.1260 or peg.1323 or peg.1947 or peg.718 | -
L-methionine:oxidized-thioredoxin S-oxidoreductase | H2O + L-Methionine + trdox <=> L-Methionine S-oxide + trdrd | cytosol | 1.8.4.13 | peg.2289 | -
2'-Deoxycytidine diphosphate:oxidized-thioredoxin 2'-oxidoreductase | CDP + trdrd => H2O + dCDP + trdox | cytosol | 1.17.4.1 | peg.2989 and peg.2990 and peg.2991 | -
Ribonucleotide reductase: GDP | GDP + trdrd => H2O + dGDP + trdox | cytosol | 1.17.4.1 | peg.2989 and peg.2990 and peg.2991 | -
ATP:nucleoside-diphosphate phosphatransferase | ATP + dGDP <=> ADP + dGTP | cytosol | 2.7.4.6 | peg.1255 | -
DNA synthesis | 0.884 dATP + 0.6692 dGTP + 0.6684 dCTP + 0.8807 TTP <=> 3.1023 PPi + DNA | cytosol | - | (peg.1084 and peg.1085 and peg.11 and peg.1136 and peg.1199 and peg.1237 and peg.1438 and peg.1822 and peg.1907 and peg.246 and peg.2726 and peg.2736 and peg.529 and peg.588 and peg.595 and peg.879 and peg.883) or (peg.1084 and peg.1085 and peg.11 and peg.1136 and peg.1199 and peg.1361 and peg.1438 and peg.1822 and peg.1907 and peg.246 and peg.2726 and peg.2736 and peg.529 and peg.588 and peg.595 and peg.879 and peg.883) or (peg.1084 and peg.1085 and peg.11 and peg.1136 and peg.1199 and peg.1438 and peg.1822 and peg.1907 and peg.1941 and peg.1942 and peg.246 and peg.2726 and peg.2736 and peg.529 and peg.588 and peg.595 and peg.879 and peg.883) or (peg.1084 and peg.1085 and peg.11 and peg.1199 and peg.1237 and peg.1438 and peg.1822 and peg.1875 and peg.1907 and peg.246 and peg.2726 and peg.2736 and peg.529 and peg.588 and peg.595 and peg.879 and peg.883) or (peg.1084 and peg.1085 and peg.11 and peg.1199 and peg.1361 and peg.1438 and peg.1822 and peg.1875 and peg.1907 and peg.246 and peg.2726 and peg.2736 and peg.529 and peg.588 and peg.595 and peg.879 and peg.883) or (peg.1084 and peg.1085 and peg.11 and peg.1199 and peg.1438 and peg.1822 and peg.1875 and peg.1907 and peg.1941 and peg.1942 and peg.246 and peg.2726 and peg.2736 and peg.529 and peg.588 and peg.595 and peg.879 and peg.883) | -
Ribonucleotide reductase: ADP | ADP + trdrd => H2O + dADP + trdox | cytosol | 1.17.4.1 | peg.2989 and peg.2990 and peg.2991 | -
guanylate kinase (GMP:dATP) | dATP + GMP <=> GDP + dADP | cytosol | 2.7.4.8 | peg.1468 or peg.881 | -
ATP:nucleoside-diphosphate phosphatransferase | ATP + dADP <=> ADP + dATP | cytosol | 2.7.4.6 | peg.1255 | -
2'-Deoxyuridine 5'-diphosphate:oxidized-thioredoxin | UDP + trdrd => H2O + dUDP + trdox | cytosol | 1.17.4.1 | peg.2989 and peg.2990 and peg.2991 | -
ATP:dTMP phosphotransferase | ATP + dUMP <=> ADP + dUDP | cytosol | 2.7.4.4 | peg.824 | -
hydrogen peroxide reductase (thioredoxin) | H2O2 + trdrd => 2 H2O + trdox | cytosol | 1.11.1.- | peg.2021 | -
L-Valine-ABC transport | H2O [cytosol] + ATP [cytosol] + L-Valine [extracellular] => ADP [cytosol] + Phosphate [cytosol] + H+ [cytosol] + L-Valine [cytosol] | several | 3.6.3.22 | (peg.2124 and peg.2125 and peg.2126 and peg.2127) or peg.2161 or (peg.2401 and peg.2402) or (peg.258 and peg.259 and peg.260) or peg.261 or peg.2692 or peg.707 | -
Sarcosine:oxygen oxidoreductase (demethylating) | H2O + O2 + Sarcosine => H2O2 + Glycine + Formaldehyde | cytosol | 1.5.3.1 | peg.1719 and peg.1721 | -
Dipeptide transport via ABC system (ala-leu) | H2O [cytosol] + ATP [cytosol] + Ala-Leu [extracellular] => ADP [cytosol] + Phosphate [cytosol] + H+ [cytosol] + Ala-Leu [cytosol] | several | 3.6.3.23, 3.A.1.5.- | (peg.1935 and peg.1936 and peg.1937) or (peg.2258 and peg.2259 and peg.2260 and peg.2261) or peg.2264 or peg.2265 or peg.2268 or (peg.2279 and peg.2280 and peg.2281 and peg.2282) or (peg.2345 and peg.2346 and peg.2347 and peg.2348) or (peg.2566 and peg.2567 and peg.2568) or (peg.2794 and peg.2795) or (peg.2796 and peg.2797) or peg.2798 or peg.2923 or (peg.432 and peg.433 and peg.434 and peg.435 and peg.436 and peg.437) | -
Deoxyribose transport via ABC system | H2O [cytosol] + ATP [cytosol] + Thyminose [extracellular] => ADP [cytosol] + Phosphate [cytosol] + H+ [cytosol] + Thyminose [cytosol] | several | 3.6.3.17 | (peg.1390 and peg.1391) or (peg.2361 and peg.2362) or (peg.390 and peg.391) | -
Betaine-ABC transport | H2O [cytosol] + ATP [cytosol] + BET [extracellular] => ADP [cytosol] + Phosphate [cytosol] + H+ [cytosol] + BET [cytosol] | several | 3.A.1.12.- | (peg.1725 and peg.1726 and peg.1727) or (peg.2608 and peg.2609 and peg.2610) or (peg.438 and peg.439) or peg.440 | -
magnesium transport in/out via permease (no H+) | Mg [extracellular] => Mg [cytosol] | several | 1.A.35.-.- | peg.1373 | -
CTP:D-glucose-1-phosphate cytidylyltransferase | CTP + Glucose-1-phosphate <=> PPi + CDP-glucose | cytosol | 2.7.7.33 | peg.2887 | -
2,3-Dihydroxy-3-methylbutanoate:NADP+ oxidoreductase (isomerizing) | NADPH + H+ + ALCTT <=> NADP + 2,3-Dihydroxy-isovalerate | cytosol | 1.1.1.86 | peg.623 | -
Gly-Cys ABC transporters | H2O [cytosol] + ATP [cytosol] + Gly-Cys [extracellular] => ADP [cytosol] + Phosphate [cytosol] + Gly-Cys [cytosol] | several | 3.A.1.5.- | (peg.1935 and peg.1936 and peg.1937) or (peg.2258 and peg.2259 and peg.2260 and peg.2261) or peg.2264 or peg.2265 or peg.2268 or (peg.2279 and peg.2280 and peg.2281 and peg.2282) or (peg.2345 and peg.2346 and peg.2347 and peg.2348) or (peg.2566 and peg.2567 and peg.2568) or (peg.2794 and peg.2795) or (peg.2796 and peg.2797) or peg.2798 or peg.2923 or (peg.432 and peg.433 and peg.434 and peg.435 and peg.436 and peg.437) | -
NAD(P) transhydrogenase | NADH [cytosol] + NADP [cytosol] + 2 H+ [extracellular] <=> NAD [cytosol] + NADPH [cytosol] + 2 H+ [cytosol] | several | 1.6.1.1 | peg.2383 and peg.2384 and peg.2385 | -
L-methionine R-oxide transport via ABC system | H2O [cytosol] + ATP [cytosol] + L-methionine R-oxide [extracellular] => ADP [cytosol] + Phosphate [cytosol] + H+ [cytosol] + L-methionine R-oxide [cytosol] | several | - | peg.1953 | -
iron (III) dicitrate transport via ABC system | H2O [cytosol] + ATP [cytosol] + 2 Citrate [extracellular] + fe3 [extracellular] => ADP [cytosol] + Phosphate [cytosol] + H+ [cytosol] + 2 Citrate [cytosol] + fe3 [cytosol] | several | - | peg.2596 or peg.2597 or peg.2664 | -
Fe(II):oxygen oxidoreductase | O2 + 4 H+ + 4 Fe2+ <=> 2 H2O + 4 fe3 | cytosol | 1.16.3.1 | peg.1979 | -
Xanthine:NAD+ oxidoreductase | H2O + NAD + HYXN <=> NADH + H+ + XAN | cytosol | 1.17.1.4 | peg.1574 and peg.1575 | -
xanthine:NAD+ oxidoreductase | H2O + NAD + XAN <=> NADH + H+ + Urate | cytosol | 1.17.1.4 | peg.1574 and peg.1575 | -
L-Leucine-ABC transport | H2O [cytosol] + ATP [cytosol] + L-Leucine [extracellular] => ADP [cytosol] + Phosphate [cytosol] + H+ [cytosol] + L-Leucine [cytosol] | several | 3.6.3.22 | (peg.2124 and peg.2125 and peg.2126 and peg.2127) or peg.2161 or (peg.2401 and peg.2402) or (peg.258 and peg.259 and peg.260) or peg.261 or peg.2692 or peg.2928 or peg.707 | -
rxn03906 | NADH + O2 + 2 H+ + 1-Hydroxy-2-naphthoate => H2O + NAD + CO2 + 1,2-Naphthalenediol | cytosol | 1.14.13.1 | peg.1016 or peg.1206 | -
Chorismate hydroxymutase | Chorismate <=> Isochorismate | cytosol | 5.4.4.2 | peg.2136 | -
Isochorismate pyruvate-hydrolase | H2O + Isochorismate => Pyruvate + 2,3-Dihydro-2,3-dihydroxybenzoate_C7H7O4 | cytosol | 3.3.2.1 | peg.2138 | -
Biotin synthase | S-Adenosyl-L-methionine + S + Dethiobiotin => L-Methionine + H+ + BIOT + 5'-Deoxyadenosine | cytosol | 2.8.1.6 | peg.2835 | -
NCAIR synthetase and NCAIR mutase | ATP + H2CO3 + AIR => ADP + Phosphate + H+ + 5'-Phosphoribosyl-4-carboxy-5-aminoimidazole | cytosol | - | peg.294 and peg.295 | -
ATP synthase (four protons for one ATP) | ADP [cytosol] + Phosphate [cytosol] + 4 H+ [extracellular] <=> H2O [cytosol] + ATP [cytosol] + 3 H+ [cytosol] | several | 3.6.3.14 | peg.1542 and peg.1544 and peg.1545 and peg.1546 and peg.252 and peg.549 | -
L-Lysine carboxy-lyase | L-Lysine + H+ => CO2 + Cadaverine | cytosol | 4.1.1.18 | peg.3193 | -
Vitamin ABC transport | H2O [cytosol] + ATP [cytosol] + Vitamin B12 [extracellular] => ADP [cytosol] + Phosphate [cytosol] + H+ [cytosol] + Vitamin B12 [cytosol] | several | - | peg.657 and peg.658 and peg.659 | -
salicylate,NADH:oxygen oxidoreductase | NADH + O2 + 2 H+ + 4-Hydroxymethylsalicylate => H2O + NAD + CO2 + 4-Hydroxymethylcatechol | cytosol | 1.14.13.1 | peg.1016 or peg.1206 | -
Imidazole acetaldehyde:NAD+ oxidoreductase | H2O + NAD + Imidazole acetaldehyde <=> NADH + 2 H+ + 4-Imidazoleacetate | cytosol | 1.2.1.3 | peg.1746 or peg.2301 | -
D-galactose transport in via proton symport | H+ [extracellular] + Galactose [extracellular] <=> H+ [cytosol] + Galactose [cytosol] | several | - | peg.3113 | -
SERt2 | L-Serine [extracellular] + H+ [extracellular] <=> L-Serine [cytosol] + H+ [cytosol] | several | 2.A.42.-.- | peg.2097 | -
Fe(III)dicitrate-ABC transport | H2O [cytosol] + ATP [cytosol] + Fe(III)dicitrate [extracellular] => ADP [cytosol] + Phosphate [cytosol] + H+ [cytosol] + Fe(III)dicitrate [cytosol] | several | 3.6.3.34, 7.2.2.r | peg.2596 | -
Orthophosphate-ABC transport | H2O [cytosol] + ATP [cytosol] + Phosphate [extracellular] <=> ADP [cytosol] + 2 Phosphate [cytosol] + H+ [cytosol] | several | 3.6.3.27, 3.A.1.7.-, 7.3.2.1 | peg.1985 and peg.1987 and peg.1988 | -
3-Oxooctodecanoyl-ACP:malonyl-[acyl-carrier-protein] C-acyltransferase (decarboxylating) | H+ + hexadecanoyl-acp + Malonyl-acyl-carrierprotein- => CO2 + ACP + 3-Oxooctodecanoyl-ACP | cytosol | 2.3.1.0 | (peg.1112 and peg.1179) or (peg.1179 and peg.1472) | -
3-Hydroxyoctodecanoyl-ACP:NADP+ oxidoreductase | NADPH + H+ + 3-Oxooctodecanoyl-ACP <=> NADP + 3-Hydroxyoctodecanoyl-ACP | cytosol | 1.1.1.0 | peg.1234 or peg.1476 or peg.2122 or peg.2574 or peg.26 or peg.32 | -
trans-Octodec-2-enoyl-ACP hydro-lyase | 3-Hydroxyoctodecanoyl-ACP <=> H2O + trans-Octodec-2-enoyl-ACP | cytosol | 4.2.1.0 | peg.831 | -
trans-Octodec-2-enoyl-ACP:NAD+ oxidoreductase (A-specific) | NADH + H+ + trans-Octodec-2-enoyl-ACP => NAD + Octodecanoyl-ACP | cytosol | 1.3.1.0 | peg.1511 or peg.1957 | -
(S)-3-Hydroxytetradecanoyl-CoA hydro-lyase | (S)-3-Hydroxytetradecanoyl-CoA <=> H2O + (2E)-Tetradecenoyl-CoA | cytosol | 4.2.1.17 | peg.1521 | -
acyl-CoA dehydrogenase (tetradecanoyl-CoA) | NADH + H+ + (2E)-Tetradecenoyl-CoA => NAD + Myristoyl-CoA | cytosol | 1.3.99.3 | peg.2272 or peg.2552 or peg.2878 or peg.3083 | -
Gly-Try ABC transporters | H2O [cytosol] + ATP [cytosol] + Gly-Tyr [extracellular] => ADP [cytosol] + Phosphate [cytosol] + Gly-Tyr [cytosol] | several | 3.A.1.5.- | (peg.1935 and peg.1936 and peg.1937) or (peg.2258 and peg.2259 and peg.2260 and peg.2261) or peg.2264 or peg.2265 or peg.2268 or (peg.2279 and peg.2280 and peg.2281 and peg.2282) or (peg.2345 and peg.2346 and peg.2347 and peg.2348) or (peg.2566 and peg.2567 and peg.2568) or (peg.2794 and peg.2795) or (peg.2796 and peg.2797) or peg.2798 or peg.2923 or (peg.432 and peg.433 and peg.434 and peg.435 and peg.436 and peg.437) | -
Sulfate-ABC transport | H2O [cytosol] + ATP [cytosol] + Sulfate [extracellular] => ADP [cytosol] + Phosphate [cytosol] + Sulfate [cytosol] + H+ [cytosol] | several | 3.6.3.25 | (peg.1837 and peg.1838 and peg.1839 and peg.1840) or peg.672 or (peg.673 and peg.674) | -
Sulfate adenyltransferase | H2O + ATP + GTP + Sulfate <=> Phosphate + PPi + GDP + APS | cytosol | 2.7.7.4 | peg.1753 and peg.1754 | -
sulfate transport in via proton symport | Sulfate [extracellular] + H+ [extracellular] <=> Sulfate [cytosol] + H+ [cytosol] | several | 2.A.53.-.- | UNIVERSAL | -
NADH dehydrogenase (ubiquinone-8 & 3.5 protons) | NADH [cytosol] + 4.5 H+ [cytosol] + Ubiquinone-8 [cytosol] <=> NAD [cytosol] + 3.5 H+ [extracellular] + Ubiquinol-8 [cytosol] | several | 1.6.5.3 | peg.1144 and peg.1145 and peg.1146 and peg.1147 and peg.1148 and peg.1149 and peg.1150 and peg.1151 and peg.1152 and peg.1153 and peg.1154 and peg.1155 and peg.1156 and peg.1157 | -
LYSt3r | L-Lysine [cytosol] + H+ [extracellular] <=> L-Lysine [extracellular] + H+ [cytosol] | several | - | peg.1273 or peg.3117 | -
FACOAL140(ISO) | ATP + CoA + H+ + fa1 => PPi + AMP + fa1coa | cytosol | 6.2.1.3 | peg.1631 | -
Ureidoglycolate amidohydrolase (decarboxylating) | H2O + 2 H+ + Ureidoglycolate => CO2 + 2 NH3 + Glyoxalate | cytosol | 3.5.3.19 | peg.1429 | -
2-oxoglutarate transport in via proton symport | 2-Oxoglutarate [extracellular] + H+ [extracellular] <=> 2-Oxoglutarate [cytosol] + H+ [cytosol] | several | 2.A.1.6.- | peg.555 | -
chlorideion transport out via diffusion | Cl- [extracellular] <=> Cl- [cytosol] | several | - | peg.1444 or peg.2957 | -
Biotin ABC transporter | H2O [cytosol] + ATP [cytosol] + BIOT [extracellular] => ADP [cytosol] + Phosphate [cytosol] + H+ [cytosol] + BIOT [cytosol] | several | - | peg.1430 or peg.318 | -
NADH dehydrogenase (ubiquinone-8 ) | NADH + H+ + Ubiquinone-8 => NAD + Ubiquinol-8 | cytosol | 1.6.5.3 | peg.2846 | -
Dipeptide transport via ABC system (gly-glu) | H2O [cytosol] + ATP [cytosol] + gly-glu-L [extracellular] => ADP [cytosol] + Phosphate [cytosol] + H+ [cytosol] + gly-glu-L [cytosol] | several | - | (peg.1935 and peg.1936 and peg.1937) or (peg.2258 and peg.2259 and peg.2260 and peg.2261) or peg.2264 or peg.2265 or peg.2268 or (peg.2279 and peg.2280 and peg.2281 and peg.2282) or (peg.2345 and peg.2346 and peg.2347 and peg.2348) or (peg.2566 and peg.2567 and peg.2568) or (peg.2794 and peg.2795) or (peg.2796 and peg.2797) or peg.2798 or peg.2923 or (peg.432 and peg.433 and peg.434 and peg.435 and peg.436 and peg.437) | -
Spermidine-ABC transport | H2O [cytosol] + ATP [cytosol] + Spermidine [extracellular] => ADP [cytosol] + Phosphate [cytosol] + H+ [cytosol] + Spermidine [cytosol] | several | 3.6.3.31 | peg.2982 and peg.2983 and peg.410 and peg.411 and peg.412 and peg.413 | -
manganese transport in via proton symport | Mn2+ [extracellular] + H+ [extracellular] => Mn2+ [cytosol] + H+ [cytosol] | several | 2.A.55.-.- | peg.568 | -
(R)-3-Hydroxybutanoate:NAD+ oxidoreductase | NAD + (R)-3-Hydroxybutanoate <=> NADH + H+ + Acetoacetate | cytosol | 1.1.1.30 | peg.268 or peg.3150 | -
Acetoacetate:CoA ligase (AMP-forming) | ATP + CoA + H+ + Acetoacetate => PPi + AMP + Acetoacetyl-CoA | cytosol | 6.2.1.16 | peg.1920 and peg.1921 | -
NAD kinase (dTTP) | NAD + TTP <=> NADP + dTDP | cytosol | 2.7.1.23 | peg.1035 | -
rhamnosyltransferase I (LPS core biosynthesis) | dTDP-rhamnose + kdo-phospho-heptosyl-phospho-heptosyl-heptosyl-kdo2-lipidA <=> dTDP + inner core oligosaccharide lipid A | cytosol | - | INITIAL GAP FILLING | -
glucosyltransferase I (LPS core synthesis) | UDP-glucose + inner core oligosaccharide lipid A <=> UDP + glucosyl-inner core oligosaccharide lipid A | cytosol | 2.4.1.- | INITIAL GAP FILLING | -
galactosyltransferase I (LPS core synthesis) | UDP-glucose + glucosyl-inner core oligosaccharide lipid A <=> UDP + galactosyl-glucosyl-inner core oligosaccharide lipid A | cytosol | 2.4.1.- | INITIAL GAP FILLING | -
glucosyltransferase II (LPS core synthesis) | UDP-glucose + galactosyl-glucosyl-inner core oligosaccharide lipid A <=> UDP + glucosyl-galactosyl-glucosyl-inner core oligosaccharide lipid A | cytosol | 2.4.1.- | INITIAL GAP FILLING | -
glucosyltransferase III (LPS core synthesis) | UDP-glucose + glucosyl-galactosyl-glucosyl-inner core oligosaccharide lipid A <=> UDP + glucosyl-glucosyl-galactosyl-glucosyl-inner core oligosaccharide lipid A | cytosol | 2.4.1.- | INITIAL GAP FILLING | -
heptosyltransferase IV (LPS core synthesis) | ADP-L-glycero-D-manno-heptose + glucosyl-glucosyl-galactosyl-glucosyl-inner core oligosaccharide lipid A <=> ADP + core oligosaccharide lipid A | cytosol | 2.4.1.56 | INITIAL GAP FILLING | -
molybdate transport via ABC system | H2O [cytosol] + ATP [cytosol] + Molybdate [extracellular] => ADP [cytosol] + Phosphate [cytosol] + H+ [cytosol] + Molybdate [cytosol] | several | 3.6.3.29, 3.A.1.8.- | peg.2062 or (peg.2063 and peg.2064) | -
(S)-3-Hydroxyhexadecanoyl-CoA:NAD+ oxidoreductase | NAD + (S)-3-Hydroxyhexadecanoyl-CoA <=> NADH + H+ + 3-Oxopalmitoyl-CoA | cytosol | 1.1.1.35 | peg.3080 | -
D-serine transport in/out via proton symport | H+ [extracellular] + D-Serine [extracellular] <=> H+ [cytosol] + D-Serine [cytosol] | several | 2.A.3.1.- | peg.2097 | -
sn-Glycerol ABC transport | H2O [cytosol] + ATP [cytosol] + Glycerol-3-phosphate [extracellular] => ADP [cytosol] + Phosphate [cytosol] + H+ [cytosol] + Glycerol-3-phosphate [cytosol] | several | 3.6.3.20, 7.6.2.j | peg.2172 or (peg.2681 and peg.2682 and peg.2683 and peg.2684 and peg.2685) | -
glutathione:NADP+ oxidoreductase | NADP + 2 GSH <=> NADPH + H+ + Oxidized glutathione | cytosol | 1.8.1.7 | peg.971 | -
potassium transport out via proton antiport | H+ [extracellular] + K+ [cytosol] <=> H+ [cytosol] + K+ [extracellular] | several | 2.A.37.-.- | peg.510 or peg.868 | -
(S)-Hydroxyoctanoyl-CoA:NAD+ oxidoreductase | NAD + (S)-Hydroxyoctanoyl-CoA <=> NADH + H+ + 3-Oxooctanoyl-CoA | cytosol | 1.1.1.35 | peg.3080 | -
4-Nitrophenyl phosphate phosphohydrolase | H2O + 4-Nitrophenyl phosphate => Phosphate + H+ + PNP | cytosol | 3.1.3.1 | peg.2715 or peg.789 | -
FACOAL150(anteiso) | ATP + CoA + H+ + fa4 => PPi + AMP + fa4coa | cytosol | 6.2.1.3 | peg.1631 | -
(S)-3-hydroxyacyl-CoA:NAD+ oxidoreductase | NAD + (3S)-3-Hydroxyadipyl-CoA <=> NADH + H+ + 3-Oxoadipyl-CoA | cytosol | 1.1.1.35 | peg.3080 | -
(S)-3-Hydroxydodecanoyl-CoA:NAD+ oxidoreductase | NAD + (S)-3-Hydroxydodecanoyl-CoA <=> NADH + H+ + 3-Oxododecanoyl-CoA | cytosol | 1.1.1.35 | peg.3080 | -
Dipeptide transport via ABC system (cgly) | H2O [cytosol] + ATP [cytosol] + Cys-Gly [extracellular] => ADP [cytosol] + Phosphate [cytosol] + H+ [cytosol] + Cys-Gly [cytosol] | several | 3.6.3.23, 3.A.1.5.- | (peg.1935 and peg.1936 and peg.1937) or (peg.2258 and peg.2259 and peg.2260 and peg.2261) or peg.2264 or peg.2265 or peg.2268 or (peg.2279 and peg.2280 and peg.2281 and peg.2282) or (peg.2345 and peg.2346 and peg.2347 and peg.2348) or (peg.2566 and peg.2567 and peg.2568) or (peg.2794 and peg.2795) or (peg.2796 and peg.2797) or peg.2798 or peg.2923 or (peg.432 and peg.433 and peg.434 and peg.435 and peg.436 and peg.437) | -
palmitoyl-lipoteichoic acid synthesis (n=24), linked, N-acetylglucosamine substituted | 24 UDP-N-acetylglucosamine + Palmitoyllipoteichoic acid (n=24), linked, unsubstituted <=> 24 UDP + Palmitoyllipoteichoic acid (n=24), linked, N-acetyl-D-glucosamine | cytosol | 2.7.8.- | peg.2899 | -
myristoyl-lipoteichoic acid synthesis (n=24), linked, N-acetylglucosamine substituted | 24 UDP-N-acetylglucosamine + Myristoyllipoteichoic acid (n=24), linked, unsubstituted <=> 24 UDP + Myristoyllipoteichoic acid (n=24), linked, N-acetyl-D-glucosamine | cytosol | 2.7.8.- | peg.2899 | -
FACOAL150(ISO) | ATP + CoA + H+ + fa3 => PPi + AMP + fa3coa | cytosol | 6.2.1.3 | peg.1631 | -
rxn03931 | H2O + DKDI => H+ + DKH | cytosol | 3.7.1.- | peg.2631 | -
anteisoheptadecanoyl-lipoteichoic acid synthesis (n=24), linked, N-acetylglucosamine substituted | 24 UDP-N-acetylglucosamine + Anteisoheptadecanoyllipoteichoic acid (n=24), linked, unsubstituted <=> 24 UDP + Anteisoheptadecanoyllipoteichoic acid (n=24), linked, N-acetyl-D-glucosamine | cytosol | 2.7.8.- | peg.2899 | -
trans,trans-Farnesyl-diphosphate:isopentenyl-diphosphate | Isopentenyldiphosphate + Farnesyldiphosphate => PPi + Geranylgeranyl diphosphate | cytosol | 2.5.1.29 | peg.1531 or peg.270 | -
Geranylgeranyl-diphosphate:geranylgeranyl-diphosphate | 2 Geranylgeranyl diphosphate => PPi + Prephytoene diphosphate | cytosol | 2.5.1.32 | peg.1073 | -
prephytoene diphosphate:geranylgeranyl-diphosphate | Prephytoene diphosphate => PPi + Phytoene | cytosol | 2.5.1.32 | peg.1073 | -
prephytoene diphosphate:geranylgeranyl-diphosphate | Prephytoene diphosphate => PPi + 15-cis-Phytoene | cytosol | 2.5.1.32 | peg.1073 | -
GGTT | Isopentenyldiphosphate + Geranylgeranyl diphosphate => PPi + pendp | cytosol | 2.5.1.81 | peg.1531 or peg.270 | -
PPTT | Isopentenyldiphosphate + pendp => PPi + all-trans-Hexaprenyl diphosphate | cytosol | 2.5.1.33 | peg.1531 or peg.270 | -
trans-hexaprenyltranstransferase | Isopentenyldiphosphate + all-trans-Hexaprenyl diphosphate => PPi + all-trans-Heptaprenyl diphosphate | cytosol | 2.5.1.30 | peg.1531 or peg.270 | -
rxn12008 | Isopentenyldiphosphate + all-trans-Heptaprenyl diphosphate => PPi + Farnesylfarnesylgeraniol | cytosol | 2.5.1.- | peg.1531 or peg.270 | -
adenylate kinase (Inorganic triphosphate) | AMP + H+ + Triphosphate <=> ADP + PPi | cytosol | 2.7.4.3 | peg.777 | -
Potassium uptake | K+ [extracellular] <=> K+ [cytosol] | several | 1.A.1.-.- | peg.681 | -
Carbonic acid hydro-lyase | H+ + H2CO3 <=> H2O + CO2 | cytosol | 4.2.1.1 | peg.222 or peg.2562 | -
5'-nucleotidase (dUMP) | H2O + dUMP => Phosphate + H+ + Deoxyuridine | cytosol | 3.1.3.5 | peg.1080 | -
Dipeptide transport via ABC system (ala-glu) | H2O [cytosol] + ATP [cytosol] + ala-L-glu-L [extracellular] => ADP [cytosol] + Phosphate [cytosol] + H+ [cytosol] + ala-L-glu-L [cytosol] | several | 3.A.1.5.- | (peg.1935 and peg.1936 and peg.1937) or (peg.2258 and peg.2259 and peg.2260 and peg.2261) or peg.2264 or peg.2265 or peg.2268 or (peg.2279 and peg.2280 and peg.2281 and peg.2282) or (peg.2345 and peg.2346 and peg.2347 and peg.2348) or (peg.2566 and peg.2567 and peg.2568) or (peg.2794 and peg.2795) or (peg.2796 and peg.2797) or peg.2798 or peg.2923 or (peg.432 and peg.433 and peg.434 and peg.435 and peg.436 and peg.437) | -
Dipeptide transport via ABC system (gly-gln) | H2O [cytosol] + ATP [cytosol] + Gly-Gln [extracellular] => ADP [cytosol] + Phosphate [cytosol] + H+ [cytosol] + Gly-Gln [cytosol] | several | 3.6.3.23, 3.A.1.5.- | (peg.1935 and peg.1936 and peg.1937) or (peg.2258 and peg.2259 and peg.2260 and peg.2261) or peg.2264 or peg.2265 or peg.2268 or (peg.2279 and peg.2280 and peg.2281 and peg.2282) or (peg.2345 and peg.2346 and peg.2347 and peg.2348) or (peg.2566 and peg.2567 and peg.2568) or (peg.2794 and peg.2795) or (peg.2796 and peg.2797) or peg.2798 or peg.2923 or (peg.432 and peg.433 and peg.434 and peg.435 and peg.436 and peg.437) | -
L-Methionine ABC transport | H2O [cytosol] + ATP [cytosol] + L-Methionine [extracellular] => ADP [cytosol] + Phosphate [cytosol] + L-Methionine [cytosol] + H+ [cytosol] | several | 3.6.3.22 | peg.1953 | -
isotetradecanoyl-lipoteichoic acid synthesis (n=24), linked, N-acetylglucosamine substituted | 24 UDP-N-acetylglucosamine + Isotetradecanoyllipoteichoic acid (n=24), linked, unsubstituted <=> 24 UDP + Isotetradecanoyllipoteichoic acid (n=24), linked, N-acetyl-D-glucosamine | cytosol | 2.7.8.- | peg.2899 | -
Dipeptide transport via ABC system (gly-asn) | H2O [cytosol] + ATP [cytosol] + gly-asn-L [extracellular] => ADP [cytosol] + Phosphate [cytosol] + H+ [cytosol] + gly-asn-L [cytosol] | several | 3.A.1.5.- | (peg.1935 and peg.1936 and peg.1937) or (peg.2258 and peg.2259 and peg.2260 and peg.2261) or peg.2264 or peg.2265 or peg.2268 or (peg.2279 and peg.2280 and peg.2281 and peg.2282) or (peg.2345 and peg.2346 and peg.2347 and peg.2348) or (peg.2566 and peg.2567 and peg.2568) or (peg.2794 and peg.2795) or (peg.2796 and peg.2797) or peg.2798 or peg.2923 or (peg.432 and peg.433 and peg.434 and peg.435 and peg.436 and peg.437) | -
(S)-Hydroxydecanoyl-CoA:NAD+ oxidoreductase | NAD + (S)-Hydroxydecanoyl-CoA <=> NADH + H+ + 3-Oxodecanoyl-CoA | cytosol | 1.1.1.35 | peg.3080 | -